dTDP-L-daunosamine biosynthesis in an organism that the file does not name
Subsystem of halo_metacycmodel_100 (Halo-GEM), a genome-scale metabolic model of an organism that the file does not name. It holds 3 reactions and 4 genes.

1. glucose-1-phosphate thymidylyltransferase;dTDP-glucose pyrophosphorylase, EC 2.7.7.24
   alpha-D-glucopyranose 1-phosphate + H+ + dTTP => dTDP-alpha-D-glucose + diphosphate  (system)
   Genes: TD01GL002518

2. dTDP-glucose 4,6-dehydratase;dTDP-D-glucose 4,6-dehydratase;dTDP-glucose-4,6-dehydratase, EC 4.2.1.46
   dTDP-alpha-D-glucose => dTDP-4-dehydro-6-deoxy-alpha-D-glucopyranose + H2O  (system)
   Genes: TD01GL002520

3. dTDP-4-dehydro-6-deoxy-alpha-D-glucose 3,5-epimerase;dTDP-4-dehydrorhamnose 3,5-epimerase;dTDP-4-keto-6-deoxyglucose 3,5-epimerase;dTDP-4-dehydro-6-deoxy-glucose-3,5-epimerase;dTDP-alpha-L-rhamnose synthase, EC 5.1.3.13
   dTDP-4-dehydro-6-deoxy-alpha-D-glucopyranose => dTDP-4-dehydro-beta-L-rhamnose  (system)
   Genes: TD01GL002517 or TD01GL003261